# Glycine, serine and threonine metabolism - Lactobacillus helveticus H9
KEGG pathway lhh00260
Organism: Lactobacillus helveticus H9 (Prokaryotes > Bacteria > Bacilli > Lactobacillus)
The steps and any description are KEGG's general ones. This genome's genes are matched to them by orthology.
Class: Metabolism > Amino acid metabolism

Serine is derived from 3-phospho-D-glycerate, an intermediate of glycolysis, and glycine is derived from serine. Threonine is an essential amino acid, which animals cannot synthesize. In bacteria and plants, threonine is derived from aspartate.

Serine biosynthesis, glycerate-3P => serine (module M00020, partly present):
(1) 3-Phospho-D-glycerate <=> 3-Phosphonooxypyruvate. 3-Phospho-D-glycerate + NAD+ <=> 3-Phosphonooxypyruvate + NADH + H+ (R01513, EC 1.1.1.95). Catalysed by D-3-phosphoglycerate dehydrogenase / 2-oxoglutarate reductase: LBH_1232.
(2) 3-Phosphonooxypyruvate <=> O-Phospho-L-serine. O-Phospho-L-serine + 2-Oxoglutarate <=> 3-Phosphonooxypyruvate + L-Glutamate (R04173, EC 2.6.1.52). Catalysed by phosphoserine aminotransferase: LBH_1233.
(3) O-Phospho-L-serine => L-Serine. Reaction R00582. No gene is listed for this step.

Further reactions:
* L-Aspartate => 4-Phospho-L-aspartate. ATP + L-Aspartate <=> ADP + 4-Phospho-L-aspartate (R00480, EC 2.7.2.4). Catalysed by aspartate kinase: LBH_0753.
* 4-Phospho-L-aspartate => L-Aspartate 4-semialdehyde. L-Aspartate 4-semialdehyde + Orthophosphate + NADP+ <=> 4-Phospho-L-aspartate + NADPH + H+ (R02291, EC 1.2.1.11). Catalysed by aspartate-semialdehyde dehydrogenase: LBH_0760.
* Glycine <=> L-Serine. 5,10-Methylenetetrahydrofolate + Glycine + H2O <=> Tetrahydrofolate + L-Serine (R00945, EC 2.1.2.1). Catalysed by glycine hydroxymethyltransferase: glyA (LBH_0211).
* D-Glycerate => 2-Phospho-D-glycerate. D-Glycerate + ATP <=> 2-Phospho-D-glycerate + ADP (R08572, EC 2.7.1.165). Catalysed by glycerate 2-kinase: LBH_0618.
* 2-Phospho-D-glycerate <=> 3-Phospho-D-glycerate (R01518, EC 5.4.2.11). Catalysed by 2,3-bisphosphoglycerate-dependent phosphoglycerate mutase: gpmA (LBH_0158), LBH_0283.
